One subsystem of Lactobacillus paracasei subsp. paracasei Lpp229 (Tjmoutinho/Lactobacillus), a genome-scale metabolic model of Lacticaseibacillus paracasei subsp. paracasei Lpp229: 3 reactions and 3 genes.
The model file names no subsystems; reactions are grouped by the subsystem or pathway that their identifiers have in BiGG, VMH, KEGG or MetaCyc, so a group may be only a fragment of its pathway.

- L-Glutamate <=> D-Glutamate in the cytosol. glutamate racemase (EC 5.1.1.3), encoded by 1256197_._3_._peg_._926 or 1256197_._3_._peg_._3044.
- ATP + D-Glutamate + UDP-N-acetylmuramoyl-L-alanine => ADP + Phosphate + H+ + UDP-N-acetylmuramoyl-L-alanyl-D-glutamate in the cytosol. UDP-N-acetylmuramoyl-L-alanine:D-glutamate ligase(ADP-forming) (EC 6.3.2.9), encoded by 1256197_._3_._peg_._1717.
- ATP + L-Alanine + UDP-MurNAc => ADP + Phosphate + H+ + UDP-N-acetylmuramoyl-L-alanine in the cytosol. UDP-N-acetylmuramate:L-alanine ligase (ADP-forming) (EC 6.3.2.8), no gene assigned.

Subsystem: D-Glutamine and D-glutamate metabolism